Organism: Bos taurus
Category: Metabolic
Propagated by homology from PW042972

## Description
A triglyceride (TG, triacylglycerol, TAG, or triacylglyceride) is an ester derived from glycerol and three fatty acids. Triglycerides are the main constituents of body fat in humans and other animals, as well as vegetable fat. They are also present in the blood to enable the bidirectional transference of adipose fat and blood glucose from the liver, and are a major component of human skin oils. (Wikipedia) De novo biosynthesis of triglycerides is also known as the phosphatidic acid pathway, and it is mainly associated with the liver and adipose tissue. All membrane-localized enzymes are coloured dark green in the image. First, dihydroxyacetone phosphate (or glycerone phosphate) from glycolysis is used by the cytosolic enzyme glycerol-3-phosphate dehydrogenase [NAD(+)] to synthesize sn-glycerol 3-phosphate. Second, the mitochondrial outer membrane enzyme glycerol-3-phosphate acyltransferase esterifies an acyl-group to the sn-1 position of sn-glycerol 3-phosphate to form 1-acyl-sn-glycerol 3-phosphate (lysophosphatidic acid or LPA). The next three steps are localized to the endoplasmic reticulum membrane. The enzyme 1-acyl-sn-glycerol-3-phosphate acyltransferase converts LPA into phosphatidic acid (1,2-diacyl-sn-glycerol 3-phosphate) by esterifying an acyl-group to the sn-2 position of the glycerol backbone. Next, magnesium-dependent phosphatidate phosphatase catalyzes the conversion of phosphatidic acid into diacylglycerol. Last, the enzyme diacylglycerol O-acyltransferase synthesizes triacylglycerol from diacylglycerol and a fatty acyl-CoA.

## Reactions among these elements
1. Dihydroxyacetone phosphate + NADH => Glycerol 3-phosphate + NAD; catalyst: Glycerol-3-phosphate dehydrogenase [NAD(+)], cytoplasmic (GPD1)
2. Isodocosanoyl-CoA + Glycerol 3-phosphate => Coenzyme A + LysoPA(i-22:0/0:0); catalyst: Glycerol-3-phosphate acyltransferase (GNPAT)
3. LysoPA(i-22:0/0:0) + Anteisoheneicosanoyl-CoA => Coenzyme A + PA(i-22:0/a-21:0); catalyst: 1-Acyl-sn-glycerol-3-phosphate acyltransferase
4. PA(i-22:0/a-21:0) + Water => DG(i-22:0/a-21:0/0:0) + Phosphate; catalyst: Phosphatidate phosphatase
5. DG(i-22:0/a-21:0/0:0) + Isononadecanoyl-CoA => TG(i-22:0/a-21:0/i-19:0) + Coenzyme A; catalyst: Diacylglycerol O-acyltransferase

## Proteins
Glycerol-3-phosphate dehydrogenase [NAD(+)], cytoplasmic (GPD1, Q5EA88)

## Metabolites
Anteisoheneicosanoyl-CoA; Coenzyme A; DG(i-22:0/a-21:0/0:0); Dihydroxyacetone phosphate; Glycerol 3-phosphate; Hydrogen Ion; Isodocosanoyl-CoA; Isononadecanoyl-CoA; LysoPA(i-22:0/0:0); NAD; NADH; PA(i-22:0/a-21:0); Phosphate; TG(i-22:0/a-21:0/i-19:0); Water

Pathway: De Novo Triacylglycerol Biosynthesis TG(i-22:0/a-21:0/i-19:0) (PW167062)